1284663.3 (emmamglass/PATHGENN), a genome-scale metabolic model of Lactiplantibacillus plantarum ZJ316: subsystems with one or two reactions
The model file names no subsystems; reactions are grouped by the subsystem or pathway that their identifiers have in BiGG, VMH, KEGG or MetaCyc, so a group may be only a fragment of its pathway.
Identifiers like lpt:zj316_0522 are KEGG genes, often of other species, which seem to stand in for this genome's matching genes.

- (2-Naphthyl)methanol + NAD <=> 2-Naphthaldehyde + NADH + H+ in the cytosol. Alcohol:Nad+ Oxidoreductase (EC 1.1.1.1), encoded by lpt:zj316_0522 or btro:FJR70_10400 or lpj:JDM1_0090 or wei:EQG49_11970 or lpj:JDM1_1399 or lpj:JDM1_2308 or lpl:lp_1665 or lpt:zj316_0295 or btm:MC28_2655 or lps:LPST_C0068 or lpl:lp_3662 or lros:LROSL1_0248 or reh:H16_B1699.
- 1-Naphthalenemethanol + NAD <=> 1-Naphthaldehyde + NADH + H+ in the cytosol. 1-Hydroxymethylnaphthalene:Nad+ Oxidoreductase (EC 1.1.1.1), encoded by lpt:zj316_0522 or btro:FJR70_10400 or lpj:JDM1_0090 or wei:EQG49_11970 or lpj:JDM1_1399 or lpj:JDM1_2308 or lpl:lp_1665 or lpt:zj316_0295 or btm:MC28_2655 or lps:LPST_C0068 or lpl:lp_3662 or lros:LROSL1_0248 or reh:H16_B1699.
Subsystem: Naphthalene degradation

- GDP-mannose + Dolichyl phosphate + H+ <=> Dolichyl phosphate D-mannose + GDP in the cytosol. GDPmannose:dolichyl-phosphate O-beta-D-mannosyltransferase (EC 2.4.1.83), encoded by mag:amb1082 or glo:Glov_1925 or gme:Gmet_1870.
Subsystem: N-Glycan biosynthesis

- Glu-tRNA(Gln) + H2O + ATP + L-Glutamine <=> Gln-tRNA(Gln) + ADP + Phosphate + L-Glutamate + H+ in the cytosol. Glu-Trna(Gln):L-Glutamine Amido-Ligase(Adp-Forming) (EC 6.3.5.7), encoded by lpl:lp_1149 or lpl:lp_1147 or ton:TON_0402 or lpt:zj316_1177.
- Asn-tRNA(Asn) + ADP + Phosphate + L-Glutamate + 2 H+ <=> Asp-tRNA(Asn) + H2O + ATP + L-Glutamine in the cytosol. Asp-tRNA(Asn):L-glutamine amido-ligase (ADP-forming) (EC 6.3.5.6), encoded by lpl:lp_1149 or lpl:lp_1147 or lpt:zj316_1177.
Subsystem: Aminoacyl-tRNA biosynthesis

- 2-Oxepanone + H2O => 6-Hydroxyhexanoate + H+ in the cytosol. epsilon-Caprolactone lactonohydrolase (EC 3.1.1.-, 3.1.1.17), encoded by brk:CWS35_14895 or lmoi:VV02_16325.
- Cyclohexanone + NADH + H+ <=> Hexalin + NAD in the cytosol. cyclohexanol:NAD+ oxidoreductase (EC 1.1.1.245, 1.1.1.90), encoded by ag:BAC80215.
Subsystem: Caprolactam degradation

- (R)-Lipoic acid + ATP => PPi + Lipoyl-AMP in the cytosol. ATP:lipoate adenylyltransferase (EC 2.7.7.63), encoded by lpt:zj316_2543 or pbor:BSF38_04413 or lpt:zj316_2623.
- Lipoyl-AMP + Apoprotein <=> Protein N6-(lipoyl)lysine + AMP + 2 H+ in the cytosol. rxn07585 (EC 2.7.7.63), encoded by lpt:zj316_2543 or pbor:BSF38_04413 or lpt:zj316_2623.
Subsystem: Lipoic acid metabolism

- FMNH2 + NAD <=> FMN + NADH + H+ in the cytosol. FMNH2:NAD+ oxidoreductase (EC 1.5.1.-, 1.5.1.29, 1.5.1.39), encoded by lpw:LpgJCM5343_16810 or lje:BUE77_07795.
- NADPH + FMN + H+ <=> NADP + FMNH2 in the cytosol. FMN reductase (EC 1.5.1.-, 1.5.1.29, 1.5.1.38), encoded by hah:Halar_2783 or kzo:NCTC404_00567 or lpt:zj316_0883.
Subsystem: Butirosin and neomycin biosynthesis

- 3-Oxostearoyl-CoA + NADPH + H+ <=> 3-Hydroxystearoyl-CoA + NADP in the cytosol. rxn07573 (EC 1.1.1.-), encoded by ffa:FFWV33_19080 or lpl:lp_2764 or lpt:zj316_0363 or lpr:LBP_cg1283 or arac:E0W69_011510 or lpak:GDS87_24020.
Subsystem: Biosynthesis of unsaturated fatty acids

- NAD + CoA + Pyruvate <=> NADH + CO2 + Acetyl-CoA in the cytosol. Pyruvate Dehydrogenase (EC 1.2.1.-, 1.2.1.M10, 1.2.4.1), encoded by lpj:JDM1_1803 or lpl:lp_2151 or lpt:zj316_2152 or lpt:zj316_2151.
Subsystem: pyruvate fermentation to acetate and lactate I

- O-Acetyl-L-serine + Selenide <=> Selenocysteine + Acetate in the cytosol. O3-Acetyl-L-serine acetate-lyase (adding hydrogen sulfide) (EC 2.5.1.47), encoded by pfla:Pflav_073950 or lpj:JDM1_0228.
Subsystem: superpathway of seleno-compound metabolism

- ribose-5-phosphate + Aminofructose 6-phosphate <=> Iminoerythrose 4-phosphate + Sedoheptulose7-phosphate in the cytosol. 1-deoxy-1-imino-D-erythrose 4-phosphate synthase (EC 2.2.1.1), encoded by apv:Apar_0129 or lpt:zj316_1118 or lpt:zj316_0152.
Subsystem: Biosynthesis of ansamycins

- Glycerone + Phosphoenolpyruvate => Pyruvate + Glycerone-phosphate in the cytosol. Phosphoenolpyruvate:glycerone phosphotransferase (EC 2.7.1.121), encoded by lpl:lp_0170 or lpt:zj316_0371 or ssg:Selsp_0010 or lpl:lp_0169 or kphy:AOZ06_46185 or lne:FZC33_06400.
Subsystem: glycerol degradation V

- Acrylamide + H2O => Acrylate + NH3 in the cytosol. Acrylamidase (EC 3.5.1.4), encoded by lagg:B0E33_10030 or vei:Veis_0353.
- 3-Vinylcatechol + O2 => 2-Hydroxy-6-oxoocta-2,4,7-trienoate + H+ in the cytosol. rxn03704 (EC 1.13.11.2), encoded by rot:FIV09_03495.
Subsystem: Styrene degradation

- 3-Ketolactose + H2O <=> 3-Keto-beta-D-galactose + beta-D-Glucose in the cytosol. 3-Ketolactose Hydrolase (EC 3.2.1.23), encoded by lpl:lp_3484 or lrs:PX52LOC_03356 or lpt:zj316_0112.
Subsystem: lactose degradation II

- H+ + H2CO3 <=> H2O + CO2 in the cytosol. Carbonic acid hydro-lyase (EC 4.2.1.1), encoded by lpj:JDM1_2193 or mmae:MMARE11_08640.
Subsystem: cyanate degradation

- 5-Oxopentanoate + H2O + NAD <=> Glutarate + NADH + 2 H+ in the cytosol. glutarate-semialdehyde:NAD+ oxidoreductase (EC 1.2.1.20), encoded by lpt:zj316_2947.
Subsystem: Lysine degradation

- NAD + CoA + 2-Oxoglutarate <=> Succinyl-CoA + NADH + CO2 in the cytosol. 2-Oxoglutarate dehydrogenase complex (EC 1.2.1.M9, 1.2.4.2, 1.8.1.4), encoded by lpl:lp_2151.
Subsystem: superpathway of cytosolic glycolysis (plants), pyruvate dehydrogenase and TCA cycle

- Dephospho-CoA + ATP <=> 2'-(5''-triphosphoribosyl)-3'-dephospho-CoA + Adenine in the cytosol. Atp:3'-Dephospho-Coa 5-Triphosphoribosyltransferase (EC 2.4.2.52, 2.7.8.25), encoded by lru:HMPREF0538_20647 or lpt:zj316_1128.
Subsystem: citrate lyase activation

- Hexanoyl-CoA + O2 => (2E)-Hexenoyl-CoA + H2O2 in the cytosol. Acyl-Coa Oxidase (EC 1.3.3.6), encoded by fnu:FN1424.
Subsystem: fatty acid beta-oxidation II (peroxisome)

- 3-Hydroxybutanoyl-CoA <=> H2O + Crotonyl-CoA in the cytosol. Atech2 (EC 4.2.1.119, 4.2.1.17, 4.2.1.55), encoded by dex:HWD60_13890.
Subsystem: unsaturated, even numbered fatty acid beta-oxidation

- H2O + H+ + 5-Methylthioadenosine <=> 5'-Deoxy-5'-methylthioinosine + NH3 in the cytosol. S-Methyl-5'-Thioadenosine Amidohydrolase (EC 3.5.4.31), encoded by maur:BOH66_00695.
Subsystem: S-methyl-5'-thioadenosine degradation III

- 5-Fluoromuconolactone + H2O <=> F- + 2 H+ + Maleylacetate in the cytosol. 5-fluoromuconolactone lactonohydrolase (EC 3.1.1.45), encoded by llu:AKJ09_01258 or dpg:DESPIGER_0862.
- 4-Fluoromuconolactone + H2O <=> 2 H+ + F- + Maleylacetate in the cytosol. 4-fluoromuconolactone lactonohydrolase (EC 3.1.1.45), encoded by llu:AKJ09_01258 or dpg:DESPIGER_0862.
Subsystem: Fluorobenzoate degradation

- NADP + Propionyl-CoA <=> NADPH + H+ + Acrylyl-CoA in the cytosol. Propanoyl-Coa:Nadp+ 2-Oxidoreductase, Nucleus (EC 1.3.1.-, 1.3.1.84), encoded by aper:A0U91_09345 or niy:FQ775_13560.
- Succinate + NAD => Fumarate + NADH + H+ in the cytosol. succinate:NAD+ oxidoreductase (EC 1.3.1.6), no gene assigned.
Subsystem: Carbon fixation pathways in prokaryotes

- Estrone 3-sulfate + H2O => Estrone + Sulfate + H+ in the cytosol. Estrone 3-sulfate sulfohydrolase (EC 3.1.6.1, 3.1.6.2), encoded by vir:X953_15095.
Subsystem: Steroid hormone biosynthesis

- UDP-N-acetylglucosamine + Undecaprenylphosphate <=> Undecaprenyl diphospho N-acetyl-glucosamine + UMP in the cytosol. Udp-N-Acetyl-D-Glucosamine:Undecaprenyl-Phosphate N-Acetyl-D-Glucosamine Phosphotransferase (EC 2.7.8.33), encoded by lpl:lp_0730.
Subsystem: enterobacterial common antigen biosynthesis

- Ribose <=> beta-D-Ribofuranose in the cytosol. D-Ribose Pyranase (EC 5.-.-.-, 5.4.99.-, 5.4.99.62), encoded by lpl:lp_3659.
Subsystem: ribose phosphorylation

- Clavulanate-9-aldehyde + NADPH + H+ <=> Clavulanate + NADP in the cytosol. clavulanate:NADP+ oxidoreductase, encoded by svi:Svir_33490 or sclf:BB341_07840.
Subsystem: Clavulanic acid biosynthesis

- H2O + Trehalose 6-phosphate <=> beta-D-Glucose + beta-D-Glucose 6-phosphate in the cytosol. R06113 (EC 3.2.1.122, 3.2.1.93), encoded by lpt:zj316_0462.
Subsystem: trehalose degradation I (low osmolarity)

- Molybdate + 5'-O-{[({[(5aR,8R,9aR)-2-amino-4-oxo-6-sulfanyl-7-sulfido-3,5,5a,8,9a,10-hexahydro-4H-pyrano[3,2-g]pteridin-8-yl]methoxy}phosphinato)oxy]phosphinato}adenosine + H+ <=> Mo-molybdopterin + H2O + AMP in the cytosol. Adenylyl-Molybdopterin:Molybdate Molybdate Transferase (Amp-Forming) (EC 2.10.1.1), encoded by aai:AARI_04680 or iva:Isova_2221.
Subsystem: molybdenum cofactor biosynthesis

- Plicamycin => 4'-keto-mithramycin + 2 H+ in the cytosol. R09354, encoded by ag:CAK50787.
Subsystem: Biosynthesis of type II polyketide products

- dTDP-3-amino-3,4,6-trideoxy-alpha-D-glucose + 2 S-Adenosyl-L-methionine => dTDP-alpha-D-desosamine + 2 S-Adenosyl-homocysteine + 2 H+ in the cytosol. S-Adenosyl-L-Methionine:Dtdp-3-Amino-3,4,6-Trideoxy-Alpha-D-Glucopyranose 3-N,N-Dimethyltransferase (EC 2.1.1.234), encoded by ag:AAG13912.
Subsystem: Polyketide sugar unit biosynthesis

- H2O + (R)-Prunasin <=> Mandelonitrile + ALPHA-D-GLUCOSE in the cytosol. (R)-Prunasin beta-D-glucohydrolase (EC 3.2.1.118), encoded by noa:BKM31_32915 or now:GBF35_11770.
- (R)-Prunasin + ALPHA-D-GLUCOSE <=> (R)-Amygdalin + H2O in the cytosol. amygdalin beta-glucosidase (EC 3.2.1.117), encoded by noa:BKM31_32915 or now:GBF35_11770.
Subsystem: Cyanoamino acid metabolism

- beta-D-Glucosyl-2-coumarinate + H2O <=> 2-Coumarinate + beta-D-Glucose in the cytosol. Beta-D-Glucosyl-2-Coumarinate Glucohydrolase (EC 3.2.1.21), encoded by noa:BKM31_32915 or now:GBF35_11770.
Subsystem: Phenylpropanoid biosynthesis

- Isopentenyldiphosphate + Farnesyldiphosphate => trans,trans,cis-Geranylgeranyl diphosphate + PPi + H+ in the cytosol. Farnesyl Diphosphate:Isopentenyl Diphosphate Farnesyl Cistransferase (EC 2.5.1.-), no gene assigned.
Subsystem: rubber biosynthesis

- 2 Fe2+ [extracellular] => 2 Fe2+ [cytosol]. RXN-9458.ce, no gene assigned.
Subsystem: iron reduction and absorption

- Undecaprenyl diphospho N-acetyl-glucosamine + UDP-N-acetyl-D-mannosamine => N-Acetyl-beta-D-mannosaminyl-1,4-N-acetyl-D- glucosaminyldiphosphoundecaprenol + UDP in the cytosol. Udp-N-Acetyl-D-Mannosamine:N-Acetyl-Beta-D-Glucosaminyldiphosphoundecaprenol Beta-1,4-N-Acetylmannosaminyltransferase (EC 2.4.1.187), no gene assigned.
Subsystem: poly(ribitol phosphate) wall teichoic acid biosynthesis I (B. subtilis)

- Pyruvate + L-Aspartate4-semialdehyde => Dihydrodipicolinate + 2 H2O + H+ in the cytosol. L-Aspartate-4-Semialdehyde Hydro-Lyase (Adding Pyruvate And Cyclizing) (EC 4.2.1.52), no gene assigned.
Subsystem: L-lysine biosynthesis I

- L-Alanine [extracellular] => L-Alanine [cytosol]. L-alanine transport via diffusion (extracellular to periplasm), no gene assigned.
Subsystem: C4 photosynthetic carbon assimilation cycle, NAD-ME type